Citrate cycle (TCA cycle) in Ruminococcus gauvreauii DSM 19829
Subsystem of . (ModelSEED/MicrobiomeNotebooks), a genome-scale metabolic model of Ruminococcus gauvreauii DSM 19829. It holds 9 reactions and 12 genes.
The model file names no subsystems; reactions are grouped by the subsystem or pathway that their identifiers have in BiGG, VMH, KEGG or MetaCyc, so a group may be only a fragment of its pathway.

reaction | equation | compartment | EC | gene rule | PMID
rxn00250_c0: Pyruvate:carbon-dioxide ligase (ADP-forming) | ATP + Pyruvate + H2CO3 <=> ADP + Phosphate + Oxaloacetate + H+ | cytosol | 6.4.1.1 | DBGIOG_13190 or DBGIOG_13840 | -
rxn00248_c0: (S)-malate:NAD+ oxidoreductase | NAD + L-Malate <=> NADH + Oxaloacetate + H+ | cytosol | 1.1.1.299, 1.1.1.37 | DBGIOG_14470 | -
rxn00256_c0: acetyl-CoA:oxaloacetate C-acetyltransferase (thioester-hydrolysing) | H2O + Acetyl-CoA + Oxaloacetate => CoA + H+ + Citrate | cytosol | 2.3.3.1, 2.3.3.16, 2.3.3.3 | DBGIOG_14325 or DBGIOG_15120 | -
rxn00974_c0: citrate hydro-lyase (cis-aconitate-forming) | Citrate <=> H2O + cis-Aconitate | cytosol | 4.2.1.3, 4.2.1.4 | DBGIOG_06465 | -
rxn01388_c0: isocitrate hydro-lyase (cis-aconitate-forming) | Isocitrate <=> H2O + cis-Aconitate | cytosol | 4.2.1.3 | DBGIOG_06465 | -
rxn01872_c0: succinyl-CoA:enzyme N6-(dihydrolipoyl)lysine S-succinyltransferase | Succinyl-CoA + Dihydrolipoamide <=> CoA + S-Succinyldihydrolipoamide | cytosol | 2.3.1.61 | DBGIOG_13165 | -
rxn00799_c0: (S)-malate hydro-lyase (fumarate-forming) | L-Malate <=> H2O + Fumarate | cytosol | 4.2.1.2 | DBGIOG_09130 or DBGIOG_13040 or DBGIOG_09125 or DBGIOG_13035 | -
rxn01387_c0: Isocitrate:NADP+ oxidoreductase (decarboxylating) | NADP + Isocitrate <=> NADPH + H+ + Oxalosuccinate | cytosol | 1.1.1.42 | DBGIOG_00215 | -
rxn00199_c0: oxalosuccinate carboxy-lyase (2-oxoglutarate-forming) | H+ + Oxalosuccinate => CO2 + 2-Oxoglutarate | cytosol | 1.1.1.42, 4.1.1.- | DBGIOG_00215 | -

Genes: DBGIOG_00215, DBGIOG_13190, DBGIOG_13840, DBGIOG_13165, DBGIOG_14470, DBGIOG_09130, DBGIOG_13040, DBGIOG_09125, DBGIOG_13035, DBGIOG_06465, DBGIOG_14325, DBGIOG_15120